One subsystem of Generated from BioCyc Pathway/Genome Database (bernardnguyen/RetSynth), a genome-scale metabolic model of an organism or community that the file does not name: 3 reactions and 1 gene.

1. ALPHAALPHA-TREHALOSE-PHOSPHORYLASE-RXN-TREHALOSE/Pi//CPD-448/ALPHA-GLUCOSE.36., EC 2.4.1.64
   alpha,alpha-trehalose + phosphate ⇌ beta-D-glucopyranose 1-phosphate + alpha-D-glucopyranose  (CCO-CYTOSOL)
   Genes: () or () or () or (G-4421)

2. ALPHAALPHA-TREHALOSE-PHOSPHORYLASE-RXN-TREHALOSE/Pi//CPD-448/GLC.26., EC 2.4.1.64
   alpha,alpha-trehalose + phosphate ⇌ beta-D-glucopyranose 1-phosphate + beta-D-glucopyranose  (CCO-CYTOSOL)
   Genes: () or () or () or (G-4421)

3. alpha,alpha-Trehalose:orthophosphate beta-D-glucosyltransferase, EC 2.4.1.64
   phosphate + alpha,alpha-trehalose ⇌ beta-D-glucopyranose 1-phosphate + D-glucopyranose  (CCO-CYTOSOL)
   Genes: () or () or () or (G-4421)

Subsystem: trehalose degradation IV